357244.4 (emmamglass/PATHGENN): Glycerolipid metabolism
Organism: Orientia tsutsugamushi str. Boryong
4 reactions and 3 genes.
The model file names no subsystems; reactions are grouped by the subsystem or pathway that their identifiers have in BiGG, VMH, KEGG or MetaCyc, so a group may be only a fragment of its pathway.
The model names genes by KEGG entries, such as stri:C7M71_001420. These are probably homologs, not this organism's own genes.

1. UDPglucose:1,2-diacylglycerol 3-D-glucosyltransferase (rxn06219_c), EC 2.4.1.157, 2.4.1.336
   UDP-glucose + 1,2-Diacyl-sn-glycerol <=> Glcbeta1->3acyl2Gro + UDP  (cytosol)
   Genes: stri:C7M71_001420

2. Diacylglycerol Acylhydrolase (rxn15536_c), EC 3.1.1.3, 3.1.1.79
   H2O + 1,2-Diacyl-sn-glycerol <=> Carboxylic acid + Glyceride + H+  (cytosol)
   Genes: metg:HT051_13910

3. Monoacylglycerol Acylhydrolase (rxn15667_c), EC 3.1.1.23, 3.1.1.79
   H2O + Glyceride <=> Glycerol + Carboxylic acid + H+  (cytosol)
   Genes: aqa:D1815_06885

4. Triacylglycerol acylhydrolase (rxn15315_c), EC 3.1.1.3
   Triglyceride + H2O <=> 1,2-Diacyl-sn-glycerol + Fatty acid + H+  (cytosol)
   Genes: metg:HT051_13910

Genes: stri:C7M71_001420, metg:HT051_13910, aqa:D1815_06885